Retinol metabolism in Lactobacillus buchneri CD034
Subsystem of Path2Models BMID000000142799, a genome-scale metabolic model of Lactobacillus buchneri CD034. It holds 2 reactions and 2 genes.
The model assigns no subsystems; reactions are grouped by the KEGG pathway of their KEGG reaction, so a group may be only a fragment of its pathway. Arrows are two-way because the pipeline did not curate directions.

1. retinol:NAD+ oxidoreductase, EC 1.1.1.1, 1.1.1.105
   H(+) + NADH(2-) + retinal <-> all-trans-retinol + NAD(+)  (intracellular)
   Genes: LBUCD034_1321 or LBUCD034_1453

2. retinol: NADP+ oxidoreductase, EC 1.1.1.-, 1.1.1.105, 1.1.1.300
   H(+) + retinal + NADPH <-> all-trans-retinol + NADP(+)  (intracellular)
   Genes: LBUCD034_1321 or LBUCD034_1453

Genes: LBUCD034_1321, LBUCD034_1453